# Other glycan degradation - Arthrobacter sp. Hiyo8
KEGG pathway arh00511
Organism: Arthrobacter sp. Hiyo8 (Prokaryotes > Bacteria > Actinomycetota > Arthrobacter)
Derived from the reference map by orthology, which does not show that the pathway is active here.
Class: Metabolism > Glycan biosynthesis and metabolism

## Genes
  AHiyo8_21250: sialidase [K01186; EC 3.2.1.18]
  AHiyo8_35960: beta-hexosaminidase [K12373; EC 3.2.1.52]
  AHiyo8_22620: alpha-mannosidase 2C1 [K01191; EC 3.2.1.24]
  AHiyo8_38590: alpha-L-fucosidase [K01206; EC 3.2.1.51]
